tetrahydrofolate biosynthesis in an organism or community that the file does not name
Subsystem of agita_genomic (mishakula-group/Dechloromonas_agitata_GSM), a genome-scale metabolic model of an organism or community that the file does not name. It holds 10 reactions and 3 genes.

- ATP-c0 + L-Glutamate-c0 + 10-Formyltetrahydrofolate-c0 -> Phosphate-c0 + H+-c0 + ADP-c0 + 10-Formyl-THF-L-glutamate in the cytosol. 10-Formyltetrahydrofolate:L-glutamate ligase (ADP-forming) (EC 6.3.2.12), encoded by NZ_KI912532_1_94190_92892.
- NADP-c0 + Tetrahydrofolate <-> H+-c0 + NADPH-c0 + Dihydrofolate-c0 in the cytosol. 5,6,7,8-tetrahydrofolate:NADP+ oxidoreductase (EC 1.5.1.3, 1.5.1.4), encoded by NZ_KI912532_1_1502968_1502504.
- NAD-c0 + Dihydrofolate-c0 <-> H+-c0 + NADH-c0 + Folate-c0 in the cytosol. dihydrofolate:NAD+ oxidoreductase (EC 1.5.1.3, 1.5.1.4), encoded by NZ_KI912532_1_1502968_1502504.
- 2 H+-c0 + 2 NADPH-c0 + Folate-c0 <-> 2 NADP-c0 + Tetrahydrofolate in the cytosol. 5,6,7,8-tetrahydrofolate:NADP+ oxidoreductase (EC 1.5.1.3, 1.5.1.4), encoded by NZ_KI912532_1_1502968_1502504.
- NAD-c0 + Tetrahydrofolate -> H+-c0 + NADH-c0 + Dihydrofolate-c0 in the cytosol. 5,6,7,8-tetrahydrofolate:NAD+ oxidoreductase (EC 1.5.1.3, 1.5.1.4), encoded by NZ_KI912532_1_1502968_1502504. Closed in the default model.
- NADP-c0 + Dihydrofolate-c0 -> H+-c0 + NADPH-c0 + Folate-c0 in the cytosol. dihydrofolate:NADP+ oxidoreductase (EC 1.5.1.3, 1.5.1.4), encoded by NZ_KI912532_1_1502968_1502504. Closed in the default model.
- 2 NAD-c0 + Tetrahydrofolate -> 2 H+-c0 + 2 NADH-c0 + Folate-c0 in the cytosol. 5,6,7,8-tetrahydrofolate:NAD+ oxidoreductase (EC 1.5.1.3, 1.5.1.4), encoded by NZ_KI912532_1_1502968_1502504. Closed in the default model.
- ABEE-c0 + 6-hydroxymethyl dihydropterin-c0 -> H2O-c0 + Dihydropteroate-c0 in the cytosol. 2-amino-4-hydroxy-6-hydroxymethyl-7,8-dihydropteridine:4-aminobenzoate 2-amino-4-hydroxydihydropteridine-6-methenyltransferase (EC 2.5.1.15), encoded by NZ_KI912532_1_26137_25334.
- ATP-c0 + L-Glutamate-c0 + Dihydropteroate-c0 -> Phosphate-c0 + H+-c0 + ADP-c0 + Dihydrofolate-c0 in the cytosol. 7,8-dihydropteroate:L-glutamate ligase (ADP-forming) (EC 6.3.2.12), encoded by NZ_KI912532_1_94190_92892.
- ABEE-c0 + 2-Amino-4-hydroxy-6-hydroxymethyl-7-8-dihydropteridinediphosphate-c0 -> PPi-c0 + H+-c0 + Dihydropteroate-c0 in the cytosol. 2-amino-4-hydroxy-6-hydroxymethyl-7,8-dihydropteridine-diphosphate:4-aminobenzoate 2-amino-4-hydroxydihydropteridine-6-methenyltransferase (EC 2.5.1.15), encoded by NZ_KI912532_1_26137_25334.